Lysine biosynthesis in Gardnerella vaginalis
Subsystem of 2702.179 (emmamglass/bacterialvaginosis_interactions), a genome-scale metabolic model of Gardnerella vaginalis. It holds 4 reactions and 7 genes.
The model file names no subsystems; reactions are grouped by the subsystem or pathway that their identifiers have in BiGG, VMH, KEGG or MetaCyc, so a group may be only a fragment of its pathway.
Identifiers like blo:BL1356 are KEGG genes, often of other species, which seem to stand in for this genome's matching genes.

1. Udp-N-Acetylmuramoyl-L-Alanyl-D-Glutamate:(L)-Meso-2,6-Diaminoheptanedioate Gamma-Ligase (Adp-Forming) (rxn02011_c), EC 6.3.2.13
   meso-2,6-Diaminopimelate + UDP-N-acetylmuramoyl-L-alanyl-D-glutamate + ATP → UDP-N-acetylmuramoyl-L-alanyl-D-gamma-glutamyl-meso-2-6-diaminopimelate + ADP + Phosphate + H+  (cytosol)
   Genes: blo:BL1356 or smur:BWP33_05770 or sclf:BB341_21610

2. UDP-N-acetylmuramoyl-L-alanyl-D-glutamyl-meso-2,6-diaminopimeloyl-D-alanyl-D-alanine synthetase (rxn13914_c), EC 6.3.2.10, 6.3.2.15
   Ala-Ala + ATP + UDP-N-acetylmuramoyl-L-alanyl-D-gamma-glutamyl-meso-2-6-diaminopimelate ⇌ UDP-N-acetylmuramoyl-L-alanyl-D-glutamyl-6-carboxy-L-lysyl-D-alanyl- D-alanine + ADP + Phosphate + H+  (cytosol)
   Genes: slac:SKTS_14590 or gva:HMPREF0424_1105

3. N-Succinyl-LL-2,6-diaminoheptanedioate amidohydrolase (rxn01973_c), EC 3.5.1.18
   N-Succinyl-L-2,6-diaminopimelate + H2O ⇌ LL-2,6-Diaminopimelate + Succinate  (cytosol)
   Genes: smn:SMA_1759

4. Acetyl-L,L-diaminopimelate aminotransferase (rxn03086_c), EC 2.6.1.-
   N-acetyl-LL-2,6-diaminopimelate + 2-Oxoglutarate ⇌ L-2-Acetamido-6-oxopimelate + L-Glutamate  (cytosol)
   Genes: ppy:PPE_03297

Genes: blo:BL1356, smur:BWP33_05770, sclf:BB341_21610, slac:SKTS_14590, gva:HMPREF0424_1105, smn:SMA_1759, ppy:PPE_03297